Butanoate metabolism in Escherichia coli O145 H28 str 4865 96
Subsystem of AGORA2 Escherichia coli O145 H28 str 4865 96, a genome-scale metabolic model of Escherichia coli O145 H28 str 4865 96, version 2.01. It holds 10 reactions and 9 genes.

reaction | equation | compartment | EC | gene rule | PMID
Acetyl-CoA:acetoacetyl-CoA transferase, reversible | Acetoacetyl-CoA + Acetate <=> Acetoacetate + Acetyl-CoA | cytosol | 2.8.3.8 | DC23_RS23635 and DC23_RS23635 | -
(R)-3-Hydroxybutanoate:NAD+ oxidoreductase | (R)-3-hydroxybutyrate + NAD+ <=> Acetoacetate + H+ + NADH | cytosol | 1.1.1.30 | DC23_RS20995 | -
Acetyl-CoA:butyrate-CoA transferase, reversible | Acetate + Butanoyl-CoA <=> Acetyl-CoA + Butyrate | cytosol | 2.8.3.8 | DC23_RS23635 and DC23_RS23635 | -
glutaryl-CoA dehydrogenase | FAD + glutaryl-CoA(5-) + H+ => crotonoyl-CoA(4-) + CO2 + FADH2 | cytosol | 1.3.8.6 | - | -
acyl-CoA dehydrogenase (butanoyl-CoA) | crotonoyl-CoA(4-) + H+ + NADH <=> Butanoyl-CoA + NAD+ | cytosol | 1.3.8.1 | DC23_RS01830 | -
malate decarboxylating oxidoreductase (decarboxylating) | D-Malate + NAD+ => CO2 + NADH + Pyruvate | cytosol | 1.1.1.83 | DC23_RS23135 and DC23_RS23135 | -
acetoacetyl-CoA reductase reversible | Acetoacetyl-CoA + H+ + NADPH => (S)-3-hydroxybutanoyl-CoA(4-) + NADP+ | cytosol | - | DC23_RS20985 | -
(S)-3-Hydroxybutanoyl-coa[c] 3-epimerase | (S)-3-hydroxybutanoyl-CoA(4-) <=> (R)-3-hydroxybutanoyl-CoA(4-) | cytosol | 5.1.2.3 | DC23_RS16980 or DC23_RS01390 | -
succinate-semialdehyde dehydrogenase (NAD), reversible | H2O + NAD+ + Succinic semialdehyde <=> 2 H+ + NADH + Succinate | cytosol | 1.2.1.16, 1.2.1.24 | DC23_RS20760 | -
succinate-semialdehyde dehydrogenase (NADP), reversible | H2O + NADP+ + Succinic semialdehyde <=> 2 H+ + NADPH + Succinate | cytosol | 1.2.1.16 | DC23_RS13685 | -